One subsystem of blankName (saracardoso/Metabolic_Models), a genome-scale metabolic model of Homo sapiens: 15 reactions and 13 genes.

- D-xylose + H+ + NADPH -> NADP+ + xylitol in the cytosol. MAR04592 (EC 1.1.1.21), encoded by AKR1B1 or AKR1B10. Closed in the default model.
- NAD+ + xylitol -> H+ + L-xylulose + NADH in the cytosol. MAR04591 (EC 1.1.1.15), encoded by PECR or MECR. PMID 13373783. Closed in the default model.
- H+ + L-xylulose + NADPH -> NADP+ + xylitol in the cytosol. MAR04590 (EC 1.1.1.10), encoded by DCXR. PMID 28341, 4397414, 6821187.
- NAD+ + xylitol -> D-xylulose + H+ + NADH in the cytosol. MAR04593 (EC 1.1.1.9), encoded by SORD.
- H+ + L-xylulose + NADH <-> L-arabitol + NAD+ in the cytosol. MAR08342, no gene assigned.
- 3-dehydro-L-gulonate + H+ <-> CO2 + L-xylulose in the cytosol. MAR08353, no gene assigned.
- ADP + D-xylulose-5-phosphate + H+ -> ATP + D-xylulose in the cytosol. MAR04595 (EC 2.7.1.17), encoded by XYLB. Closed in the default model.
- H+ + L-arabinose + NADPH -> L-arabitol + NADP+ in the cytosol. MAR08341 (EC 1.1.1.21, 1.1.1.2), encoded by AKR7A2 or AKR1B1 or AKR1A1.
- glucuronate + H+ + NADPH <-> L-gulonate + NADP+ in the endoplasmic reticulum. MAR08344, encoded by AKR1A1.
- 3-dehydro-L-gulonate + H+ + NADH <-> L-gulonate + NAD+ in the cytosol. MAR08352, encoded by CRYL1.
- glucuronate + H+ + NADPH <-> L-gulonate + NADP+ in the cytosol. MAR06537 (EC 1.1.1.2), encoded by AKR1A1. PMID 1748675.
- ATP + D-ribulose -> ADP + H+ + ribulose-5-phosphate in the cytosol. MAR08726, encoded by RBKS. Closed in the default model.
- H2O + UDP-glucuronate -> D-glucuronate 1-phosphate + 2 H+ + UMP in the cytosol. MAR08727 (EC 2.4.1.117), encoded by ALG5.
- D-glucuronate 1-phosphate + H2O -> glucuronate + Pi in the cytosol. MAR08728, no gene assigned.
- H2O + UDP-glucuronate -> glucuronate + H+ + UDP in the cytosol. MAR08729 (EC 4.1.1.35), encoded by UXS1.

Genes: DCXR, PECR, MECR, AKR1B1, AKR1B10, SORD, XYLB, AKR7A2, AKR1A1, CRYL1, RBKS, ALG5, UXS1

Subsystem: Pentose and glucuronate interconversions